One subsystem of Generated by homology with MetaCyc database (JunGeng/Microbiota-D3), a genome-scale metabolic model of an organism or community that the file does not name: 3 reactions and 4 genes.

- (R)-3-Hydroxydecanoyl-[acyl-carrier protein] -> O-(S-2E-decenoylpantetheine-4'-phosphoryl)-L-serine residue + H2O in the system. (R)3-hydroxydecenoyl-[acp]-[acyl-carrier protein]hydro-lyase (trans-Delta2-decenoyl-[acyl-carrier-protein]-forming);(R)-3-hydroxydecanoyl-[acp] dehydratase;(3R)-3-hydroxydecanoyl-[acyl-carrier protein] dehydratase;3-hydroxydecanoyl-[acp] dehydrase;(3R)-3-hydroxydecanoyl-[acp] dehydratase;3-hydroxydecanoyl-[acyl-carrier-protein] dehydratase (EC 2.3.1.86, 2.3.1.85, 4.2.1.59), encoded by WP_004845950.1.
- Crotonyl-ACPs + NADH + H+ -> Butyryl-ACP + NAD+ in the system. crotonyl-[acyl-carrier-protein] reductase (NADH);crotonyl-[acp] reductase (EC 1.3.1.9), encoded by WP_009321339.1.
- Acetoacetyl-ACP + NADPH + H+ -> Beta-3-hydroxybutyryl-ACPs + NADP+ in the system. acetoacetyl-[acp] reductase;acetoacyl-[acp] reductase;acetoacetyl-[acyl-carrier-protein]:NADPH+ oxidoreductase;acetoacetyl-[acyl-carrier protein] reductase;3-oxoacyl-[acyl-carrier-protein] reductase (EC 2.3.1.86, 2.3.1.85, 1.1.1.100), encoded by WP_004846869.1 or WP_009243634.1.

Genes: WP_004845950.1, WP_009321339.1, WP_004846869.1, WP_009243634.1

Subsystem: palmitate biosynthesis II (bacteria and plants)